One subsystem of AGORA2 Escherichia coli KTE169, a genome-scale metabolic model of Escherichia coli KTE169, version 2.01: 16 reactions and 31 genes.

1. 2-Hydroxybutyrate:NAD+ Oxidoreductase, EC 1.1.1.27
   2-Hydroxybutyrate + Nicotinamide adenine dinucleotide <-> 2-Oxobutanoate + proton + Nicotinamide adenine dinucleotide - reduced  (cytosol)
   Genes: A31M_RS01920 or A31M_RS21680

2. 2-Oxobutanoate formate lyase, EC 2.3.1.54
   2-Oxobutanoate + Coenzyme A -> Formate + Propanoyl-CoA  (cytosol)
   Genes: (A31M_RS16705 or A31M_RS00105 or A31M_RS04370) or A31M_RS04370

3. 2-Methylcitrate Synthase, EC 2.3.3.5
   Water + Oxaloacetate + Propanoyl-CoA -> 2-methylcitrate(3-) + Coenzyme A + proton  (cytosol)
   Genes: (WP_001285889.1 or A31M_RS18985) or A31M_RS22660

4. 2-methylcitrate dehydratase, EC 4.2.1.79
   2-methylcitrate(3-) -> (Z)-but-2-ene-1,2,3-tricarboxylate + Water  (cytosol)
   Genes: A31M_RS18980 or WP_001275854.1

5. 2-methylisocitrate dehydratase, EC 4.2.1.99
   (Z)-but-2-ene-1,2,3-tricarboxylate + Water -> (2S,3R)-3-hydroxybutane-1,2,3-tricarboxylate  (cytosol)

6. methylisocitrate lyase, EC 4.1.3.30
   (2S,3R)-3-hydroxybutane-1,2,3-tricarboxylate <-> Pyruvate + Succinate  (cytosol)
   Genes: WP_000052185.1 or A31M_RS18990

7. Malonyl CoA pyruvate carboxytransferase
   Malonyl-CoA + Pyruvate <-> Acetyl-CoA + Oxaloacetate  (cytosol)
   Genes: WP_000013038.1 or A31M_RS20970

8. S 2 Methyl 3 oxopropanoyl CoA pyruvate carboxyltransferase
   (S)-methylmalonyl-CoA(5-) + Pyruvate <-> Oxaloacetate + Propanoyl-CoA  (cytosol)
   Genes: A31M_RS20970 or WP_000013038.1

9. Propanoyl-CoA:acetyl-CoA C-acyltransferase
   choloyl-CoA(4-) + Propanoyl-CoA <-> 3alpha,7alpha,12alpha-trihydroxy-24-oxo-5beta-cholestan-26-oyl-CoA(4-) + Coenzyme A  (cytosol)
   Genes: WP_024189574.1 or A31M_RS18960

10. Phosphate acetyltransferase, EC 2.3.1.8
   hydrogenphosphate + Propanoyl-CoA -> Coenzyme A + Propanoyl phosphate  (cytosol)
   Genes: A31M_RS08960 or WP_000086709.1

11. Propionate kinase, EC 2.7.2.1
   ADP + Propanoyl phosphate <-> ATP + Propionate  (cytosol)
   Genes: (A31M_RS04365 or WP_000095707.1 or A31M_RS08965) or A31M_RS04365 or A31M_RS04365

12. Acetate Coenzyme A Ligase (ADP-Forming), EC 6.2.1.13
   ATP + Coenzyme A + Propionate -> ADP + hydrogenphosphate + Propanoyl-CoA  (cytosol)
   Genes: (A31M_RS18975 or WP_000010242.1) and (WP_000078222.1 or A31M_RS22305)

13. Acetyl Coenzyme A Synthase (Propionate), EC 6.2.1.17
   ATP + Coenzyme A + Propionate -> AMP + Propanoyl-CoA + Diphosphate  (cytosol)
   Genes: WP_000010242.1 or A31M_RS18975

14. 3-Hydroxypropionate Dehydrogenase, EC 1.1.1.59
   3-hydroxypropionate + Nicotinamide adenine dinucleotide <-> proton + 3-oxopropanoate + Nicotinamide adenine dinucleotide - reduced  (cytosol)
   Genes: A31M_RS12840

15. 3-Oxopropanoate:NADP+ oxidoreductase (decarboxylating, CoA-acetylating)
   Coenzyme A + 3-oxopropanoate + Nicotinamide adenine dinucleotide phosphate <-> proton + Malonyl-CoA + Nicotinamide adenine dinucleotide phosphate - reduced  (cytosol)
   Genes: A31M_RS02795 or WP_000799949.1 or WP_001289178.1

16. Acetoacetyl Coenzyme A:Acetate Coa-Transferase, EC 6.2.1.16
   Acetoacetate + ATP + Coenzyme A -> Acetoacetyl-CoA + AMP + Diphosphate  (cytosol)
   Genes: unknown gene and (WP_001295492.1 or A31M_RS11760)

Subsystem: Propanoate metabolism